One subsystem of blankName (saracardoso/Metabolic_Models), a genome-scale metabolic model of Homo sapiens: 4034 reactions and 586 genes (part 16 of 20).

reaction | equation | compartment | EC | gene rule | PMID
Transport of ValTrpVal, Extracellular | H+ [extracellular] + Valyl-Tryptophanyl-Valine [extracellular] → H+ [cytosol] + Valyl-Tryptophanyl-Valine [cytosol] | several | - | SLC15A1 or SLC15A2 | - Closed in the default model.
Transport of ValVal, Extracellular | H+ [extracellular] + Valyl-Valine [extracellular] → H+ [cytosol] + Valyl-Valine [cytosol] | several | - | SLC15A1 or SLC15A2 | - Closed in the default model.
Transport of TrpGlyAsp, Extracellular | H+ [extracellular] + Tryptophanyl-Glycyl-Aspartate [extracellular] → H+ [cytosol] + Tryptophanyl-Glycyl-Aspartate [cytosol] | several | - | SLC15A1 or SLC15A2 | - Closed in the default model.
Transport of 1-Gamma-Linolenoyl-Cholesterol, Cholesterol-Ester (18:3, Delta 6, 9, 12) | 1-Gamma-Linolenoyl-Cholesterol, Cholesterol-Ester (18:3, Delta 6, 9, 12) [extracellular] → 1-Gamma-Linolenoyl-Cholesterol, Cholesterol-Ester (18:3, Delta 6, 9, 12) [cytosol] | several | - | - | - Closed in the default model.
Intracellular Transport of 1-Gamma-Linolenoyl-Cholesterol, Cholesterol-Ester (18:3, Delta 6, 9, 12) | 1-Gamma-Linolenoyl-Cholesterol, Cholesterol-Ester (18:3, Delta 6, 9, 12) [cytosol] → 1-Gamma-Linolenoyl-Cholesterol, Cholesterol-Ester (18:3, Delta 6, 9, 12) [lysosome] | several | - | - | - Closed in the default model.
Transport of 1-Gamma-Linolenoyl-Cholesterol, Cholesterol-Ester (18:2, Delta 9, 12) | 1-Linoleoyl-Cholesterol, Cholesterol-Ester (18:2, Delta 9, 12) [extracellular] → 1-Linoleoyl-Cholesterol, Cholesterol-Ester (18:2, Delta 9, 12) [cytosol] | several | - | - | - Closed in the default model.
Intracellular Transport of 1-Linoleoyl-Cholesterol, Cholesterol-Ester (18:2, Delta 9, 12) | 1-Linoleoyl-Cholesterol, Cholesterol-Ester (18:2, Delta 9, 12) [cytosol] → 1-Linoleoyl-Cholesterol, Cholesterol-Ester (18:2, Delta 9, 12) [lysosome] | several | - | - | - Closed in the default model.
Transport of 1-Vaccenoyl-Cholesterol, Cholesterol-Ester (18:1, Delta 11) | 1-Vaccenoyl-Cholesterol, Cholesterol-Ester (18:1, Delta 11) [extracellular] → 1-Vaccenoyl-Cholesterol, Cholesterol-Ester (18:1, Delta 11) [cytosol] | several | - | - | - Closed in the default model.
Intracellular Transport of 1-Vaccenoyl-Cholesterol, Cholesterol-Ester (18:1, Delta 11) | 1-Vaccenoyl-Cholesterol, Cholesterol-Ester (18:1, Delta 11) [cytosol] → 1-Vaccenoyl-Cholesterol, Cholesterol-Ester (18:1, Delta 11) [lysosome] | several | - | - | - Closed in the default model.
Transport of 1-Timnodnoyl-Cholesterol, Cholesterol-Ester (20:5, Delta 5, 8, 11, 14, 17) | 1-Timnodnoyl-Cholesterol, Cholesterol-Ester (20:5, Delta 5,8,11,14,17) [extracellular] → 1-Timnodnoyl-Cholesterol, Cholesterol-Ester (20:5, Delta 5,8,11,14,17) [cytosol] | several | - | - | - Closed in the default model.
Intracellular Transport of 1-Timnodnoyl-Cholesterol, Cholesterol-Ester (20:5, Delta 5, 8, 11, 14, 17) | 1-Timnodnoyl-Cholesterol, Cholesterol-Ester (20:5, Delta 5,8,11,14,17) [cytosol] → 1-Timnodnoyl-Cholesterol, Cholesterol-Ester (20:5, Delta 5,8,11,14,17) [lysosome] | several | - | - | - Closed in the default model.
Transport of Cholesteryl Arachidonate, Cholesterol-Ester (20:4, Delta 5, 8, 11, 14) | Cholesteryl Arachidonate, Cholesterol-Ester (20:4, Delta 5,8,11,14) [extracellular] → Cholesteryl Arachidonate, Cholesterol-Ester (20:4, Delta 5,8,11,14) [cytosol] | several | - | - | - Closed in the default model.
Intracellular Transport of Cholesteryl Arachidonate, Cholesterol-Ester (20:4, Delta 5, 8, 11, 14) | Cholesteryl Arachidonate, Cholesterol-Ester (20:4, Delta 5,8,11,14) [cytosol] → Cholesteryl Arachidonate, Cholesterol-Ester (20:4, Delta 5,8,11,14) [lysosome] | several | - | - | - Closed in the default model.
Transport of Cholesteryl Docosahexanoate, Cholesterol-Ester (22:6, Delta 4, 7, 10, 13, 16, 19) | Cholesteryl Docosahexanoate, Cholesterol-Ester (22:6, Delta 4,7,10,13,16,19) [extracellular] → Cholesteryl Docosahexanoate, Cholesterol-Ester (22:6, Delta 4,7,10,13,16,19) [cytosol] | several | - | - | - Closed in the default model.
Intracellular Transport of Cholesteryl Docosahexanoate, Cholesterol-Ester (22:6, Delta 4, 7, 10, 13, 16, 19) | Cholesteryl Docosahexanoate, Cholesterol-Ester (22:6, Delta 4,7,10,13,16,19) [cytosol] → Cholesteryl Docosahexanoate, Cholesterol-Ester (22:6, Delta 4,7,10,13,16,19) [lysosome] | several | - | - | - Closed in the default model.
Transport of 3-Hydroxy Butyryl Carnitine | 3-Hydroxy Butyryl Carnitine [extracellular] → 3-Hydroxy Butyryl Carnitine [cytosol] | several | - | - | - Closed in the default model.
Transport of 3-Hydroxydodecanoylcarnitine | 3-Hydroxydodecanoylcarnitine [extracellular] ⇌ 3-Hydroxydodecanoylcarnitine [cytosol] | several | - | - | -
Transport of 3-Hydroxydecanoylcarnitine | 3-Hydroxydecanoylcarnitine [extracellular] → 3-Hydroxydecanoylcarnitine [cytosol] | several | - | - | - Closed in the default model.
Transport of 3-Hydroxyhexadecenoylcarnitine | 3-Hydroxyhexadecenoylcarnitine [extracellular] ⇌ 3-Hydroxyhexadecenoylcarnitine [cytosol] | several | - | - | -
Transport of 3-Hydroxyhexadecanoylcarnitine | 3-Hydroxyhexadecanoylcarnitine [extracellular] ⇌ 3-Hydroxyhexadecanoylcarnitine [cytosol] | several | - | - | -
Transport of 3-Hydroxy-Isovaleryl Carnitine | 3-Hydroxy-Isovaleryl Carnitine [extracellular] ⇌ 3-Hydroxy-Isovaleryl Carnitine [cytosol] | several | - | - | -
Transport of 3-Hydroxyoctadecadienoylcarnitine | 3-Hydroxyoctadecadienoylcarnitine [extracellular] ⇌ 3-Hydroxyoctadecadienoylcarnitine [cytosol] | several | - | - | -
Transport of 3-Hydroxyoctadecanoyl Carnitine | 3-Hydroxyoctadecanoyl Carnitine [extracellular] ⇌ 3-Hydroxyoctadecanoyl Carnitine [cytosol] | several | - | - | -
Transport of 3-Hydroxy-Octadecenoyl Carnitine | 3-Hydroxy-Octadecenoyl Carnitine [extracellular] → 3-Hydroxy-Octadecenoyl Carnitine [cytosol] | several | - | - | - Closed in the default model.
Transport of 3-Hydroxy-Tetradecanoyl Carnitine | 3-Hydroxy-Tetradecanoyl Carnitine [extracellular] ⇌ 3-Hydroxy-Tetradecanoyl Carnitine [cytosol] | several | - | - | -
Transport of 3-Hydroxy Tetradecenoyl-7-Carnitine | 3-Hydroxy Tetradecenoyl-7-Carnitine [extracellular] ⇌ 3-Hydroxy Tetradecenoyl-7-Carnitine [cytosol] | several | - | - | -
Transport of 3-Hydroxy Trans7, 10-Hexadecadienoyl Carnitine | 3-Hydroxy Trans7,10-Hexadecadienoyl Carnitine [extracellular] ⇌ 3-Hydroxy Trans7,10-Hexadecadienoyl Carnitine [cytosol] | several | - | - | -
Transport of 3-Hydroxy Trans5, 8Tetradecadienoyl Carnitine | 3-Hydroxy Trans5,8Tetradecadienoyl Carnitine [extracellular] ⇌ 3-Hydroxy Trans5,8Tetradecadienoyl Carnitine [cytosol] | several | - | - | -
Transport of Decenoyl Carnitine | Decenoyl Carnitine [extracellular] → Decenoyl Carnitine [cytosol] | several | - | - | - Closed in the default model.
Transport of Decanoyl Carnitine | Decanoyl Carnitine [extracellular] ⇌ Decanoyl Carnitine [cytosol] | several | - | - | -
Transport of Sebacoyl Carnitine | Sebacoyl Carnitine [extracellular] ⇌ Sebacoyl Carnitine [cytosol] | several | - | - | -
Transport of Dodecanedioyl Carnitine | Dodecanedioyl Carnitine [extracellular] ⇌ Dodecanedioyl Carnitine [cytosol] | several | - | - | -
Transport of Hexadecanedioic Acid Mono-L-Carnitine Ester | Hexadecanedioic Acid Mono-L-Carnitine Ester [extracellular] ⇌ Hexadecanedioic Acid Mono-L-Carnitine Ester [cytosol] | several | - | - | -
Transport of Malonyl Carnitine | Malonyl Carnitine [extracellular] → Malonyl Carnitine [cytosol] | several | - | - | - Closed in the default model.
Transport of Succinyl Carnitine | Succinyl Carnitine [extracellular] → Succinyl Carnitine [cytosol] | several | - | - | - Closed in the default model.
Transport of Tiglyl Carnitine | Tiglyl Carnitine [extracellular] ⇌ Tiglyl Carnitine [cytosol] | several | - | - | -
Transport of Glutaryl Carnitine | Glutaryl Carnitine [extracellular] ⇌ Glutaryl Carnitine [cytosol] | several | - | - | -
Transport of Adipoyl Carnitine | Adipoyl Carnitine [extracellular] ⇌ Adipoyl Carnitine [cytosol] | several | - | - | -
Transport of Octenoyl Carnitine | Octenoyl Carnitine [extracellular] → Octenoyl Carnitine [cytosol] | several | - | - | - Closed in the default model.
Transport of Octanoyl Carnitine | L-octanoylcarnitine [extracellular] ⇌ L-octanoylcarnitine [cytosol] | several | - | - | -
Transport of Suberyl Carnitine | Suberyl Carnitine [extracellular] ⇌ Suberyl Carnitine [cytosol] | several | - | - | -
Transport of Lauroyl Carnitine | Lauroyl Carnitine [extracellular] → Lauroyl Carnitine [cytosol] | several | - | - | - Closed in the default model.
Transport of Dodecenoyl Carnitine | Dodecenoyl Carnitine [extracellular] → Dodecenoyl Carnitine [cytosol] | several | - | - | - Closed in the default model.
Transport of Decadienoyl Carnitine | Decadienoyl Carnitine [extracellular] → Decadienoyl Carnitine [cytosol] | several | - | - | - Closed in the default model.
Transport of Isovaleryl Carnitine | Isovaleryl Carnitine [extracellular] ⇌ Isovaleryl Carnitine [cytosol] | several | - | - | -
Transport of Tetradecadienoyl Carnitine | Tetradecadienoyl Carnitine [extracellular] → Tetradecadienoyl Carnitine [cytosol] | several | - | - | - Closed in the default model.
Transport of Tetradecenoyl Carnitine | Tetradecenoyl Carnitine [extracellular] → Tetradecenoyl Carnitine [cytosol] | several | - | - | - Closed in the default model.
Intracellular Transport for Benzoyl-Glycine | hippurate [mitochondria] → hippurate [cytosol] | several | - | - | - Closed in the default model.
Transport of Hippurate (Benzoylglycine), Extracellular | hippurate [cytosol] ⇌ hippurate [extracellular] | several | - | - | -
Transport of Phenylacetylglycine, Mitochondrial | phenylacetylglycine [mitochondria] → phenylacetylglycine [cytosol] | several | - | - | - Closed in the default model.
Transport of phenylacetylglycine | phenylacetylglycine [cytosol] → phenylacetylglycine [extracellular] | several | - | - | 19072164 Closed in the default model.
Transport of Hexanoate (N-C6:0), Mitochondrial | Hexanoate (N-C6:0) [mitochondria] → Hexanoate (N-C6:0) [cytosol] | several | - | - | - Closed in the default model.
Transport of Hexanoate (N-C6:0), Extracellular | Hexanoate (N-C6:0) [cytosol] → Hexanoate (N-C6:0) [extracellular] | several | - | - | - Closed in the default model.
Transport of Hexanoate (N-C6:0), Peroxisome | Hexanoate (N-C6:0) [peroxisome] → Hexanoate (N-C6:0) [cytosol] | several | - | - | - Closed in the default model.
Intracellular Transport of Pacald | phenylacetaldehyde [cytosol] → phenylacetaldehyde [mitochondria] | several | - | - | - Closed in the default model.
Transport of Homocystine | L-Homocystine [cytosol] ⇌ L-Homocystine [extracellular] | several | - | - | -
3-Methoxytyramine Secretion via Secretory Vesicle (ATP Driven) | 3 3-methoxytyramine [cytosol] + 2 ATP [cytosol] + 2 H2O [cytosol] → 2 ADP [cytosol] + 2 H+ [cytosol] + 2 Pi [cytosol] + 3 3-methoxytyramine [extracellular] | several | - | - | 21749716 Closed in the default model.
Homocysteine Transport, Extracellular | homocysteine [extracellular] ⇌ homocysteine [cytosol] | several | - | - | 21749716
Proton Diffusion | H+ [extracellular] → H+ [cytosol] | several | - | - | 21749716 Closed in the default model.
Thiamine Monophosphate Transport (Passive - Red Blood Cell) | thiamin-P [extracellular] → thiamin-P [cytosol] | several | - | - | 21749716 Closed in the default model.
Core4 (Mucin O-Glycan) Export | core 4 [Golgi apparatus] → core 4 [extracellular] | several | - | - | 25901891 Closed in the default model.
Core5 (Mucin O-Glycan) Export | core 5 [Golgi apparatus] → core 5 [extracellular] | several | - | - | 25901891 Closed in the default model.
Core7 (Mucin O-Glycan) Export | core 7 [Golgi apparatus] → core 7 [extracellular] | several | - | - | 25901891 Closed in the default model.
Core8 (Mucin O-Glycan) Export | core 8 [Golgi apparatus] → core 8 [extracellular] | several | - | - | 25901891 Closed in the default model.
Dst_Antigen (Mucin O-Glycan) Export | disialyl-T antigen [Golgi apparatus] → disialyl-T antigen [extracellular] | several | - | - | 25901891
De-Fuc Form of Pa6 (W/O Peptide Linkage) Transport, Lysosome to Extracellular | de-Fuc form of PA6 (wo peptide linkage) [extracellular] → de-Fuc form of PA6 (wo peptide linkage) [cytosol] | several | - | - | 25901891 Closed in the default model.
Stn_Antigen (Mucin O-Glycan) Export | sialyl-Tn antigen [Golgi apparatus] → sialyl-Tn antigen [extracellular] | several | - | - | 25901891
Transport of F1Alpha, Lysosomal | F1alpha [extracellular] ⇌ F1alpha [lysosome] | several | 6.2.1.2 | - | -
Transport of F1Alpha, Golgi Apparatus | F1alpha [extracellular] ⇌ F1alpha [Golgi apparatus] | several | - | - | -
MAR08259 | F1alpha [Golgi apparatus] → F1alpha [lysosome] | several | - | - | - Closed in the default model.
Transport of gncore  1, Golgi Apparatus | glcnac-alpha-1,4-core 1 [Golgi apparatus] → glcnac-alpha-1,4-core 1 [cytosol] | several | - | - | - Closed in the default model.
Extracellular Transport of gncore  1 | glcnac-alpha-1,4-core 1 [cytosol] → glcnac-alpha-1,4-core 1 [extracellular] | several | - | - | - Closed in the default model.
Transport of 3-(4-Hydroxyphenyl)Lactate, Mitochondrial | 4-hydroxyphenyllactate [cytosol] + H+ [cytosol] → H+ [mitochondria] + 4-hydroxyphenyllactate [mitochondria] | several | - | - | - Closed in the default model.
Transport of 3-Hydroxy-Isobutyrate, Mitochondrial | 3-hydroxyisobutyrate [mitochondria] → 3-hydroxyisobutyrate [cytosol] | several | - | - | -
Transport of 3-Hydroxy-2-Methylpropanoate, Diffusion | 3-hydroxyisobutyrate [cytosol] ⇌ 3-hydroxyisobutyrate [extracellular] | several | 3.1.1.4 | - | -
Transport of 3-Hydroxypropionate, Mitochondrial | hydracrylate [cytosol] ⇌ hydracrylate [mitochondria] | several | - | - | -
Transport of N-Acetyl-L-Glutamate, Mitochondrial | N-acetyl-L-glutamate [cytosol] → N-acetyl-L-glutamate [mitochondria] | several | 6.2.1.2 | - | - Closed in the default model.
Transport of L-Homoserine, Mitochondrial | homoserine [mitochondria] → homoserine [cytosol] | several | - | - | - Closed in the default model.
Transport of Phosphatidyl Glycerol Phosphate, Mitochondrial | PGP-CL pool [mitochondria] → PGP-CL pool [cytosol] | several | 6.2.1.2 | - | - Closed in the default model.
Transport of O-Methylhippurate, Extracellular | O-methylhippurate [cytosol] ⇌ O-methylhippurate [extracellular] | several | - | - | 4436409
Transport of Prostaglandin E2, Mitochondrial | prostaglandin E2 [mitochondria] → prostaglandin E2 [cytosol] | several | - | - | - Closed in the default model.
Transport of 5Alpha-Cholest-7-En-3Beta-Ol, Endoplasmatic Reticulum | lathosterol [cytosol] → lathosterol [endoplasmic reticulum] | several | - | - | - Closed in the default model.
Transport of Phosphatidylglycerol, Endoplasmatic Reticulum | PG-CL pool [mitochondria] → PG-CL pool [cytosol] | several | - | - | - Closed in the default model.
Phosphatidylglycerol Transport | PG-CL pool [extracellular] ⇌ PG-CL pool [cytosol] | several | 3.1.3.18 | - | 2164460, 6290284
Phosphatidylglycerol Transport by ABCa3 | ATP [cytosol] + H2O [cytosol] + PG-CL pool [cytosol] → ADP [cytosol] + H+ [cytosol] + Pi [cytosol] + PG-CL pool [extracellular] | several | - | ABCA3 | - Closed in the default model.
Transport of Phosphorylase-Limit Dextrin | glycogenin G4G4 [cytosol] ⇌ glycogenin G4G4 [extracellular] | several | - | - | -
Transport of 3Alpha, 7Alpha-Dihydroxy-5Beta-Cholestanate, Active Transport | 3alpha,7alpha-dihydroxy-5beta-cholestanate [cytosol] + ATP [cytosol] + H2O [cytosol] → ADP [cytosol] + H+ [cytosol] + Pi [cytosol] + 3alpha,7alpha-dihydroxy-5beta-cholestanate [extracellular] | several | - | ABCB11 or ABCC3 or ABCC11 | 19498215 Closed in the default model.
Transport of 3Alpha, 7Alpha-Dihydroxy-5Beta-Cholestanate, Sodium Symport | 3alpha,7alpha-dihydroxy-5beta-cholestanate [cytosol] + Na+ [cytosol] ⇌ Na+ [extracellular] + 3alpha,7alpha-dihydroxy-5beta-cholestanate [extracellular] | several | - | SLC10A1 | 19498215
Transport of 3Alpha, 7Alpha, 12Alpha-Trihydroxy-5Beta-Cholestanoate, Active Transport | 3alpha,7alpha,12alpha-trihydroxy-5beta-cholestanate [cytosol] + ATP [cytosol] + H2O [cytosol] → ADP [cytosol] + H+ [cytosol] + Pi [cytosol] + 3alpha,7alpha,12alpha-trihydroxy-5beta-cholestanate [extracellular] | several | - | ABCB11 or ABCC3 or ABCC11 | 19498215 Closed in the default model.
Transport of 3Alpha, 7Alpha, 12Alpha-Trihydroxy-5Beta-Cholestanoate, Sodium Symport | 3alpha,7alpha,12alpha-trihydroxy-5beta-cholestanate [cytosol] + Na+ [cytosol] ⇌ Na+ [extracellular] + 3alpha,7alpha,12alpha-trihydroxy-5beta-cholestanate [extracellular] | several | - | SLC10A1 | 19498215
Transport of 5Beta-Cholestane-3Alpha, 7Alpha, 26-Triol, Active Transport | 5beta-cholestane-3alpha,7alpha,26-triol [cytosol] + ATP [cytosol] + H2O [cytosol] → ADP [cytosol] + H+ [cytosol] + Pi [cytosol] + 5beta-cholestane-3alpha,7alpha,26-triol [extracellular] | several | - | ABCB11 or ABCC3 or ABCC11 | 19498215 Closed in the default model.
Transport of 5Beta-Cholestane-3Alpha, 7Alpha, 26-Triol, Sodium Symport | 5beta-cholestane-3alpha,7alpha,26-triol [cytosol] + Na+ [cytosol] → Na+ [extracellular] + 5beta-cholestane-3alpha,7alpha,26-triol [extracellular] | several | - | SLC10A1 | 19498215 Closed in the default model.
Transport of 7-Ketolithocholate, Active Transport | ATP [cytosol] + H2O [cytosol] + 7-Ketolithocholate [cytosol] → ADP [cytosol] + H+ [cytosol] + Pi [cytosol] + 7-Ketolithocholate [extracellular] | several | - | ABCB11 or ABCC3 or ABCC11 | 19498215 Closed in the default model.
Transport of 7-Ketolithocholate, Sodium Symport | Na+ [cytosol] + 7-Ketolithocholate [cytosol] ⇌ Na+ [extracellular] + 7-Ketolithocholate [extracellular] | several | - | SLC10A1 | 19498215
Transport of Glycylleucine by the Apical Pept1 Amino Acid Transporters | H+ [extracellular] + Glycylleucine [extracellular] → H+ [cytosol] + Glycylleucine [cytosol] | several | - | SLC15A1 | 7858848, 14965252, 14977407, 10330047
Transport of Phenylpyruvate via Proton Symport | H+ [extracellular] + phenylpyruvate [extracellular] ⇌ H+ [cytosol] + phenylpyruvate [cytosol] | several | - | SLC16A7 or SLC16A3 or SLC16A1 | 4418160
Transport of Phenylpyruvate via Proton Symport, Mitochondrial | H+ [mitochondria] + phenylpyruvate [mitochondria] ⇌ H+ [cytosol] + phenylpyruvate [cytosol] | several | - | MPC1 and MPC2 | 22883228, 25748677
Transport 3-Methoxy-4-Hydroxymandelate, Extracellular | vanillylmandelate [cytosol] → vanillylmandelate [extracellular] | several | - | - | 15317907
Transport of Glyoxylate, Extracellular | glyoxalate [cytosol] → glyoxalate [extracellular] | several | - | - | 17055076, 23966945
2-Methylbutyrylglycine Transport, Mitochondrial | 2-methylbutyrylglycine [mitochondria] → 2-methylbutyrylglycine [cytosol] | several | - | - | - Closed in the default model.
3-Methyl-Crotonyl-Glycine Transport, Mitochondrial | 3-methylcrotonoylglycine [mitochondria] → 3-methylcrotonoylglycine [cytosol] | several | - | - | - Closed in the default model.
Isovalerylglycine Transport, Mitochondrial | isovalerylglycine [mitochondria] → isovalerylglycine [cytosol] | several | - | - | -
Transport of N-Acetyl-Tyrosine into Cytosol | N-Acetyl-Tyrosine [mitochondria] → N-Acetyl-Tyrosine [cytosol] | several | - | - | 7705801, 2507878, 11005799 Closed in the default model.
Secretion of N-Acetyl-Tyrosine | N-Acetyl-Tyrosine [cytosol] → N-Acetyl-Tyrosine [extracellular] | several | - | - | 7705801, 2507878, 11005799 Closed in the default model.
Transport of Succinylacetone | Succinylacetone [cytosol] → Succinylacetone [extracellular] | several | - | - | -
Transport of Acetyl-Vanilalanine | N-Acetylvanilalanine [mitochondria] → N-Acetylvanilalanine [cytosol] | several | - | - | - Closed in the default model.
Secretion of Acetyl-Vanilalanine | N-Acetylvanilalanine [cytosol] → N-Acetylvanilalanine [extracellular] | several | - | - | - Closed in the default model.
Secretion of Vanil-Lactate | Vanil-Lactate [cytosol] → Vanil-Lactate [extracellular] | several | - | - | - Closed in the default model.
Transport of 2-Hydroxy-3-Methyl-Valerate | 2-Hydroxy-3-Methyl-Valerate [cytosol] → 2-Hydroxy-3-Methyl-Valerate [extracellular] | several | - | - | - Closed in the default model.
Transport of 2-Hydroxy-Isovalerate | 2-Hydroxy-Isovalerate [cytosol] ⇌ 2-Hydroxy-Isovalerate [extracellular] | several | - | - | -
Transport of 2-Methyl-3-Hydroxy-Butyrate, Mitochondrial | 2-Methyl-3-Hydroxy-Butyrate [mitochondria] → 2-Methyl-3-Hydroxy-Butyrate [cytosol] | several | - | - | - Closed in the default model.
Transport of 2-Methyl-3-Hydroxy-Butyrate, Extracellular | 2-Methyl-3-Hydroxy-Butyrate [cytosol] → 2-Methyl-3-Hydroxy-Butyrate [extracellular] | several | - | - | - Closed in the default model.
Transport of 2-Methyl-3-Oxo-Valerate, Mitochondrial | 2-Methyl-3-Oxo-Valerate [mitochondria] → 2-Methyl-3-Oxo-Valerate [cytosol] | several | - | - | -
Transport of 2-Methyl-3-Hydroxy-Valerate | 2-Methyl-3-Hydroxy-Valerate [cytosol] → 2-Methyl-3-Hydroxy-Valerate [extracellular] | several | - | - | -
Transport of 3-Hydroxy-3-Methyl-Glutarate | 3-Hydroxy-3-Methyl-Glutarate [cytosol] → 3-Hydroxy-3-Methyl-Glutarate [extracellular] | several | - | - | -
Transport of 3-Methyl-Glutaconate, Mitochondrial | 3-Methyl-Glutaconate [mitochondria] → 3-Methyl-Glutaconate [cytosol] | several | - | - | - Closed in the default model.
Transport of 3-Methyl-Glutaconate, Extracellular | 3-Methyl-Glutaconate [cytosol] → 3-Methyl-Glutaconate [extracellular] | several | - | - | - Closed in the default model.
Transport of 3-Methyl-Glutarate | 3-Methyl-Glutarate [cytosol] → 3-Methyl-Glutarate [extracellular] | several | - | - | - Closed in the default model.
Transport of Propionyl-Glycine, Mitochondrial | Propionyl-Glycine [mitochondria] → Propionyl-Glycine [cytosol] | several | - | - | - Closed in the default model.
Transport of Propionyl-Glycine, Extracellular | Propionyl-Glycine [cytosol] → Propionyl-Glycine [extracellular] | several | - | - | - Closed in the default model.
Transport of Mevalonate-Lactone | Mevalonate-Lactone [cytosol] → Mevalonate-Lactone [extracellular] | several | - | - | 11522061 Closed in the default model.
Transport of Tiglylglycine, Mitochondrial | Tiglyl Glycine [mitochondria] → Tiglyl Glycine [cytosol] | several | - | - | - Closed in the default model.
Transport of Tiglylglycine, Extracellular | Tiglyl Glycine [cytosol] → Tiglyl Glycine [extracellular] | several | - | - | - Closed in the default model.
Transport of 3-Hydroxy-Glutarate, Mitochondrial | 3-Hydroxy-Glutarate [mitochondria] → 3-Hydroxy-Glutarate [cytosol] | several | - | - | 16573641, 18348873, 16111821
Transport of 3-Hydroxy-Glutarate, Extracellular | 3-Hydroxy-Glutarate [cytosol] → 3-Hydroxy-Glutarate [extracellular] | several | - | - | 16573641, 18348873, 16111821
Transport of Glutaconate, Mitochondrial | Glutaconate [mitochondria] → Glutaconate [cytosol] | several | - | - | 15922108 Closed in the default model.
Transport of Glutaconate, Extracellular | Glutaconate [cytosol] → Glutaconate [extracellular] | several | - | - | 15922108 Closed in the default model.
Transport of 3-Hydroxy-Isovalerate, Mitochondrial | 3-Hydroxyisovaleric Acid [mitochondria] → 3-Hydroxyisovaleric Acid [cytosol] | several | - | - | 4684367, 7116632 Closed in the default model.
Transport of 3-Hydroxy-Isovalerate, Extracellular | 3-Hydroxyisovaleric Acid [cytosol] → 3-Hydroxyisovaleric Acid [extracellular] | several | - | - | 4684367, 7116632 Closed in the default model.
Transport of 3-Hydroxy-Adipate, Peroxisomal | 3-Hydroxy-Adipate [peroxisome] → 3-Hydroxy-Adipate [cytosol] | several | - | - | 2739576
Transport of 3-Hydroxy-Adipate, Extracellular | 3-Hydroxy-Adipate [cytosol] → 3-Hydroxy-Adipate [extracellular] | several | - | - | 2739576
Transportof 3-Hydroxy-Sebacic Acid, Peroxisomal | 3-Hydroxy-Sebacic Acid [peroxisome] → 3-Hydroxy-Sebacic Acid [cytosol] | several | - | - | 8295400, 14708889, 1444166
Transport of 3-Hydroxy-Sebacic Acid, Extracellular | 3-Hydroxy-Sebacic Acid [cytosol] → 3-Hydroxy-Sebacic Acid [extracellular] | several | 2.3.1.1 | - | 8295400, 14708889, 1444166
Transport of 3-Hydoxy-Suberic Acid, Peroxisomal | 3-Hydoxy-Suberic Acid [peroxisome] → 3-Hydoxy-Suberic Acid [cytosol] | several | - | - | 2001377
Transport of 3-Hydoxy-Suberic Acid, Extracellular | 3-Hydoxy-Suberic Acid [cytosol] → 3-Hydoxy-Suberic Acid [extracellular] | several | - | - | 2001377
Transport of 5-Hydroxy-Hexanoate, Extracellular | 5-Hydroxyhexanoic Acid [cytosol] → 5-Hydroxyhexanoic Acid [extracellular] | several | 2.6.1.2 | - | 8371066 Closed in the default model.
Transport of 7-Hydroxy-Octanoate, Extracellular | 7-Hydroxy-Octanoate [cytosol] → 7-Hydroxy-Octanoate [extracellular] | several | - | - | 8799296, 2094705 Closed in the default model.
Transport of Ethylmalonic Acid | Ethylmalonic Acid [cytosol] → Ethylmalonic Acid [extracellular] | several | - | - | 500826, 8283379, 22133302, 8725270 Closed in the default model.
Transport of Hexanoyl-Glycine | Hexanoyl-Glycine [cytosol] → Hexanoyl-Glycine [extracellular] | several | - | - | 500826, 8283379, 22133302, 8725270 Closed in the default model.
Transport of Methyl-Succinate | Methyl-Succinate [cytosol] → Methyl-Succinate [extracellular] | several | - | - | 8799296, 2094705 Closed in the default model.
Transport of Suberyl-Glycine | Suberyl-Glycine [cytosol] → Suberyl-Glycine [extracellular] | several | - | - | 2775902, 947635 Closed in the default model.
Transport of 4-Hydroxy-Butyrate, Mitochondrial | 4-Hydroxy-Butyrate [mitochondria] → 4-Hydroxy-Butyrate [cytosol] | several | - | - | 9553943, 3126356
Transport of 4-Hydroxy-Butyrate, Extracellular | 4-Hydroxy-Butyrate [cytosol] → 4-Hydroxy-Butyrate [extracellular] | several | - | - | 9553943, 3126356
1-Alkyl 2-Acylglycerol 3-Phosphocholine Transport | 1-alkyl-2-lysoglycerol-3-phosphocholine [cytosol] + ATP [cytosol] + H2O [cytosol] → 1-alkyl-2-lysoglycerol-3-phosphocholine [extracellular] + ADP [cytosol] + H+ [cytosol] + Pi [cytosol] | several | 3.6.3.44, 3.6.3.1 | ABCB4 or ATP8B1 or ATP8B2 or ABCA1 or ATP10A | 9070263, 11355874, 25947375 Closed in the default model.
Transport of 1-Alkyl 2-Acteylglycerol 3-Phosphocholine | 2-acetyl-1-alkyl-sn-glycero-3-phosphocholine [cytosol] + ATP [cytosol] + H2O [cytosol] → 2-acetyl-1-alkyl-sn-glycero-3-phosphocholine [extracellular] + ADP [cytosol] + H+ [cytosol] + Pi [cytosol] | several | 3.6.3.44, 3.6.3.1 | ABCB4 or ATP8B1 or ATP8B2 or ABCA1 or ATP10A | 9070263, 11355874, 25947375 Closed in the default model.
Transport of Sphingomyeline | SM pool [cytosol] → SM pool [extracellular] | several | - | - | - Closed in the default model.
Extracellular Transport of Digalactosylceramidesulfate, Active Transport | ATP [cytosol] + digalactosylceramidesulfate [cytosol] + H2O [cytosol] → ADP [cytosol] + digalactosylceramidesulfate [extracellular] + H+ [cytosol] + Pi [cytosol] | several | 3.6.3.44 | ABCB1 or ABCC1 | - Closed in the default model.
Extracellular Transport of Sphingomyeline, Active Transport | ATP [cytosol] + H2O [cytosol] + SM pool [cytosol] → ADP [cytosol] + H+ [cytosol] + Pi [cytosol] + SM pool [extracellular] | several | 3.6.3.44 | ABCB1 or ABCC1 | - Closed in the default model.
Transport of 2-Hydroxy-Glutarate, Extracellular | 2-Hydroxy-Glutarate [cytosol] → 2-Hydroxy-Glutarate [extracellular] | several | - | - | 16573641 Closed in the default model.
Transport of Glutarate, Extracellular | Glutarate [cytosol] → Glutarate [extracellular] | several | - | - | - Closed in the default model.
Transport of 7Z, 10Z-Hexadecadienoic Acid into Cytosol | 7Z,10Z-Hexadecadienoic Acid [mitochondria] + H+ [inner mitochondria] → H+ [mitochondria] + 7Z,10Z-Hexadecadienoic Acid [cytosol] | several | - | UCP1 | 20388489, 18628202, 11446442, 10428973
Transport of 7Z, 10Z-Hexadecadienoic Acid into Extracellular Space | ATP [cytosol] + H2O [cytosol] + 7Z,10Z-Hexadecadienoic Acid [cytosol] → ADP [cytosol] + H+ [cytosol] + Pi [cytosol] + 7Z,10Z-Hexadecadienoic Acid [extracellular] | several | - | - | 24653705, 9831619, 5555776, 23104810
Transport of 7, 10, 13-Hexadecatrienoic Acid into Cytosol | (Z,Z,Z)-7,10,13-Hexadecatrienoic Acid [mitochondria] + H+ [inner mitochondria] → H+ [mitochondria] + (Z,Z,Z)-7,10,13-Hexadecatrienoic Acid [cytosol] | several | - | UCP1 | 20388489, 18628202, 11446442, 10428973
Transport of 7, 10, 13-Hexadecatrienoic Acid into Extracellular Space | ATP [cytosol] + H2O [cytosol] + (Z,Z,Z)-7,10,13-Hexadecatrienoic Acid [cytosol] → ADP [cytosol] + H+ [cytosol] + Pi [cytosol] + (Z,Z,Z)-7,10,13-Hexadecatrienoic Acid [extracellular] | several | - | - | 24653705, 9831619, 5555776, 23104810
Transport of Trans-Delta-2-Heptadecanoic Acid, Mitochondrial | Trans-Delta-2-Heptadecanoic Acid [mitochondria] + H+ [inner mitochondria] → H+ [mitochondria] + Trans-Delta-2-Heptadecanoic Acid [cytosol] | several | - | UCP1 | 20388489, 18628202, 11446442, 10428973
Transport of Trans-Delta-2-Heptadecanoic Acid, Extracellular | ATP [cytosol] + H2O [cytosol] + Trans-Delta-2-Heptadecanoic Acid [cytosol] → ADP [cytosol] + H+ [cytosol] + Pi [cytosol] + Trans-Delta-2-Heptadecanoic Acid [extracellular] | several | - | - | 24653705, 9831619, 5555776, 23104810
Transport of Trans, Cis, Cis-2, 11, 14-Eicosatrienoic Acid | ATP [cytosol] + H2O [cytosol] + Trans,Cis,Cis-2,11,14-Eicosatrienoic Acid [cytosol] → ADP [cytosol] + H+ [cytosol] + Pi [cytosol] + Trans,Cis,Cis-2,11,14-Eicosatrienoic Acid [extracellular] | several | - | - | - Closed in the default model.
Transport of 5, 8, 11, 14, 17-Eicosapentenoic Acid, Mitochondrial | 5,8,11,14,17-Eicosapentenoic Acid [mitochondria] + H+ [inner mitochondria] → H+ [mitochondria] + 5,8,11,14,17-Eicosapentenoic Acid [cytosol] | several | - | UCP1 | 20388489, 18628202, 11446442, 10428973
Transport of 5, 8, 11, 14, 17-Eicosapentenoic Acid, Extracellular Space | ATP [cytosol] + H2O [cytosol] + 5,8,11,14,17-Eicosapentenoic Acid [cytosol] → ADP [cytosol] + H+ [cytosol] + Pi [cytosol] + 5,8,11,14,17-Eicosapentenoic Acid [extracellular] | several | - | - | 24653705, 9831619, 5555776, 23104810
Transport of Androst-4-Ene-3, 17-Dione, Extracellular | 4-androstene-3,17-dione [cytosol] + ATP [cytosol] + H2O [cytosol] → ADP [cytosol] + H+ [cytosol] + Pi [cytosol] + 4-androstene-3,17-dione [extracellular] | several | - | ABCB1 | 15290871
Transport of 5Alpha-Androstane-3Alpha, 17Beta-Diol, Extracellular | 5alpha-androstane-3alpha,17beta-diol [cytosol] + ATP [cytosol] + H2O [cytosol] → ADP [cytosol] + H+ [cytosol] + Pi [cytosol] + 5alpha-androstane-3alpha,17beta-diol [extracellular] | several | - | ABCB1 | 15290871
Transport of 2-Hydroxyestradiol-17Beta, Extracellular | 2-hydroxyestradiol-17beta [cytosol] + ATP [cytosol] + H2O [cytosol] → ADP [cytosol] + H+ [cytosol] + Pi [cytosol] + 2-hydroxyestradiol-17beta [extracellular] | several | - | ABCB1 | 15290871 Closed in the default model.
Transport of 2-Methoxyestrone, Extracellular | 2-methoxyestrone [cytosol] + ATP [cytosol] + H2O [cytosol] → ADP [cytosol] + H+ [cytosol] + Pi [cytosol] + 2-methoxyestrone [extracellular] | several | - | ABCB1 | 15290871 Closed in the default model.
Transport of 2-Methoxyestradiol-17Beta, Extracellular | 2-methoxyestradiol-17beta [cytosol] + ATP [cytosol] + H2O [cytosol] → ADP [cytosol] + H+ [cytosol] + Pi [cytosol] + 2-methoxyestradiol-17beta [extracellular] | several | - | ABCB1 | 15290871
Transport of 21-Hydroxyallopregnanolone, Extracellular | 21-hydroxyallopregnanolone [cytosol] + ATP [cytosol] + H2O [cytosol] → ADP [cytosol] + H+ [cytosol] + Pi [cytosol] + 21-hydroxyallopregnanolone [extracellular] | several | - | ABCB1 | 15290871
Transport of 11-Deoxycortisol, Extracellular | 11-deoxycortisol [cytosol] + ATP [cytosol] + H2O [cytosol] → ADP [cytosol] + H+ [cytosol] + Pi [cytosol] + 11-deoxycortisol [extracellular] | several | - | ABCB1 | 15290871
Transport of 11-Deoxycorticosterone, Extracellular | 11-deoxycorticosterone [cytosol] + ATP [cytosol] + H2O [cytosol] → ADP [cytosol] + H+ [cytosol] + Pi [cytosol] + 11-deoxycorticosterone [extracellular] | several | - | ABCB1 | 15290871
Transport of Pregnenolone, Extracellular | ATP [cytosol] + H2O [cytosol] + pregnenolone [cytosol] → ADP [cytosol] + H+ [cytosol] + Pi [cytosol] + pregnenolone [extracellular] | several | - | ABCB1 | 15290871
Transport of Allopregnanolone, Extracellular | allopregnanolone [cytosol] + ATP [cytosol] + H2O [cytosol] → ADP [cytosol] + H+ [cytosol] + Pi [cytosol] + allopregnanolone [extracellular] | several | - | ABCB1 | 15290871
Transport of 17Alpha-Hydroxyprogesterone, Extracellular | 17alpha-hydroxyprogesterone [cytosol] + ATP [cytosol] + H2O [cytosol] → ADP [cytosol] + H+ [cytosol] + Pi [cytosol] + 17alpha-hydroxyprogesterone [extracellular] | several | - | ABCB1 | 15290871
Transport of 17Alpha-Hydroxypregnenolone, Extracellular | 17alpha-hydroxypregnenolone [cytosol] + ATP [cytosol] + H2O [cytosol] → ADP [cytosol] + H+ [cytosol] + Pi [cytosol] + 17alpha-hydroxypregnenolone [extracellular] | several | - | ABCB1 | 15290871
Transport of 5Alpha-Pregnane-3, 20-Dione, Extracellular | 5alpha-pregnane-3,20-dione [cytosol] + ATP [cytosol] + H2O [cytosol] → ADP [cytosol] + H+ [cytosol] + Pi [cytosol] + 5alpha-pregnane-3,20-dione [extracellular] | several | - | ABCB1 | 15290871
Transport of Pregnenolone Sulfate, Extracellular | ATP [cytosol] + H2O [cytosol] + pregnenolone sulfate [cytosol] → ADP [cytosol] + H+ [cytosol] + Pi [cytosol] + pregnenolone sulfate [extracellular] | several | - | ABCB1 | 15290871
Transport of 17Alpha-Hydroxypregnenolone Sulfate, Extracellular | 17alpha-hydroxypregnenolone sulfate [cytosol] + ATP [cytosol] + H2O [cytosol] → ADP [cytosol] + H+ [cytosol] + Pi [cytosol] + 17alpha-hydroxypregnenolone sulfate [extracellular] | several | - | ABCB1 | 15290871
Transport (ATP-Dependent) into Extracellular Space | 4-hydroxy-2-nonenal [cytosol] + ATP [cytosol] + H2O [cytosol] → ADP [cytosol] + H+ [cytosol] + Pi [cytosol] + 4-hydroxy-2-nonenal [extracellular] | several | 3.6.3.44 | ABCC1 | 17121932
Transport by Glut-5 Transporter into Extracellular Space | D-glucarate [extracellular] → D-glucarate [cytosol] | several | - | SLC2A5 | 23084044 Closed in the default model.
2-Hydroxyphenylacetate Proton Symport, Cytosol | 2-hydroxyphenylacetate [cytosol] + H+ [cytosol] ⇌ H+ [extracellular] + 2-hydroxyphenylacetate [extracellular] | several | 3.6.3.44 | SLC16A1 | 15686408
N (8)-Acetylspermidinium Transport, Cytosol | N8-acetylspermidine [cytosol] ⇌ N8-acetylspermidine [extracellular] | several | - | SLC22A1 | 23851697
Facilitated Diffusion Through Uniport Oct2 into Extracellular Space | N-methylsalsolinol [cytosol] → N-methylsalsolinol [extracellular] | several | - | SLC22A2 | 17460754 Closed in the default model.
Transport by Pmat Transporter into Extracellular Space | H+ [cytosol] + N-methylsalsolinol [cytosol] ⇌ H+ [extracellular] + N-methylsalsolinol [extracellular] | several | 3.6.3.44 | SLC29A4 | 26376205
Facilitated Diffusion Through Uniport Oct2 into Extracellular Space | salsolinol [cytosol] ⇌ salsolinol [extracellular] | several | 3.6.3.44 | SLC22A2 | 17460754
Transport by Monocarboxylate Transporter-2 into Extracellular Space | H+ [extracellular] + 2-oxobutyrate [extracellular] ⇌ 2-oxobutyrate [cytosol] + H+ [cytosol] | several | - | SLC16A7 | 9786900, 17502341
MAR05348 | 2-oxobutyrate [cytosol] + H+ [cytosol] → 2-oxobutyrate [mitochondria] + H+ [mitochondria] | several | - | SLC16A8 or SLC16A6 or SLC16A7 or SLC16A3 or SLC16A1 or SLC16A4 or SLC16A5 | 12107270, 12739169, 12829793, 17245649, 18375207, 8476015, 8557697, 9786900 Closed in the default model.
MAR05349 | 2-oxobutyrate [mitochondria] + H+ [inner mitochondria] → 2-oxobutyrate [cytosol] + H+ [mitochondria] | several | - | SLC16A8 or SLC16A6 or SLC16A7 or SLC16A3 or SLC16A1 or SLC16A4 or SLC16A5 | 17603022, 6240978, 7876265 Closed in the default model.
Transport by ABCg2 into Extracellular Space | ATP [cytosol] + H2O [cytosol] + protoporphyrin [cytosol] → ADP [cytosol] + H+ [cytosol] + Pi [cytosol] + protoporphyrin [extracellular] | several | 3.6.3.44 | ABCG2 | 20705604
Tyraminium Proton Symport, Cytosol | H+ [cytosol] + tyramine [cytosol] ⇌ H+ [extracellular] + tyramine [extracellular] | several | 3.6.3.44 | SLC29A4 | 16099839
Tryptaminium Transport, Cytosol | H+ [cytosol] + tryptamine [cytosol] ⇌ H+ [extracellular] + tryptamine [extracellular] | several | - | SLC29A4 | 16099839, 22396231
Transport in via Sodium Symport into Extracellular Space | Na+ [extracellular] + selenomethionine [extracellular] → Na+ [cytosol] + selenomethionine [cytosol] | several | - | (CLTRN and SLC6A19) or (ACE2 and SLC6A19) or SLC38A1 or SLC38A2 or SLC22A5 or SLC6A14 | 2723818 Closed in the default model.
Assumed Passive Diffusion into Extracellular Space | selenomethionine [extracellular] ⇌ selenomethionine [cytosol] | several | - | - | -
Transport (ATP-Dependent) into Extracellular Space | 5(S)-HEPE [cytosol] + ATP [cytosol] + H2O [cytosol] → ADP [cytosol] + H+ [cytosol] + Pi [cytosol] + 5(S)-HEPE [extracellular] | several | - | ABCC1 or ABCC4 | 18353444, 23945567
Transport (ATP-Dependent) into Extracellular Space | 5,15-DiHETE [cytosol] + ATP [cytosol] + H2O [cytosol] → ADP [cytosol] + H+ [cytosol] + Pi [cytosol] + 5,15-DiHETE [extracellular] | several | 3.6.3.44 | ABCC1 or ABCC4 | 18353444, 23945567

Subsystem: Transport reactions